Exchange and demand reactions in Sulfurimonas denitrificans DSM 1251
Subsystem of Thiomicrospira_denitrificans_ATCC_33889_SEED_model (yw595/SEED), a genome-scale metabolic model of Sulfurimonas denitrificans DSM 1251. It holds 45 reactions.

Boundary reactions, extracellular, both ways: Mg_Mg; ala-L-Thr-L; Urea; Na+_Na; H+; met-L-ala-L; Zn2+; Gly-Leu; Co2+; Gly-Gln; L-Proline; Ca2+; Ala-Leu; H2O; O2; ala-L-glu-L; Cu2+; Glycine; Cd2+; gly-asp-L; Gly-Cys; gly-pro-L; CO2; Hg2+; Sulfate; L-alanylglycine; K+; Ala-His; Gly-Phe; Spermidine; Cl-; ala-L-asp-L; Phosphate; Gly-Tyr; gly-glu-L; NH3; gly-asn-L; fe3; Fe2+; Pb; Mn2+; Cys-Gly; Ala-Gln; Gly-Met.

Boundary reactions, cytosol, both ways: Biomass.